MetaCyc:gluconeogenesis I in Arabidopsis thaliana
Subsystem of Model Exported from COBRA Toolbox (emilpaulitz/PCM), a genome-scale metabolic model of Arabidopsis thaliana. It holds 10 reactions and 11 genes.

- Nicotinamide adenine dinucleotide + Malate <-> Nicotinamide adenine dinucleotide - reduced + Oxaloacetate + H+, proton in the chloroplast. (S)-malate:NAD+ oxidoreductase (EC 1.1.1.37), encoded by lcl_LVLJ01003810.1_prot_OAE19600.1_11012.
- Fructose 1,6-bisphosphate <-> 4 H+, proton + Dihydroxyacetone phosphate + Glyceraldehyde 3-phosphate in the chloroplast. D-fructose-1,6-bisphosphate D-glyceraldehyde-3-phosphate-lyase (glycerone-phosphate-forming) (EC 4.1.2.13), encoded by AXG93_4542s1060 or lcl_LVLJ01002146.1_prot_OAE26585.1_14568.
- Glyceraldehyde 3-phosphate <-> Dihydroxyacetone phosphate in the chloroplast. D-glyceraldehyde-3-phosphate aldose-ketose-isomerase (EC 5.3.1.1), encoded by AXG93_1154s1870 or AXG93_1467s1070.
- 2-Phosphoglycerate <-> H2O, water + Phosphoenolpyruvate in the chloroplast. 2-phospho-D-glycerate hydro-lyase (phosphoenolpyruvate-forming) (EC 4.2.1.11), encoded by AXG93_2839s1230 or lcl_LVLJ01003949.1_prot_OAE19027.1_7690.
- H2O, water + Fructose 1,6-bisphosphate -> Orthophosphate + 2 H+, proton + D-Fructose 6-phosphate in the chloroplast. D-Fructose-1,6-bisphosphate 1-phosphohydrolase (EC 3.1.3.11), encoded by AXG93_2015s1180.
- alpha-D-Glucose 6-phosphate <-> D-Fructose 6-phosphate in the chloroplast. alpha-D-Glucose 6-phosphate ketol-isomerase (EC 5.3.1.9), encoded by AXG93_1487s1300.
- H2O, water + Adenosine 5-triphosphate + Pyruvate -> Orthophosphate + Adenosine 5-monophosphate + Phosphoenolpyruvate + 2 H+, proton in the chloroplast. ATP:pyruvate,water phosphotransferase (EC 2.7.9.2), encoded by GRMZM2G412611_T01.CDS. Evidence and GPR from Uniprot or BRENDA
- 2-Phosphoglycerate <-> 3-Phosphoglycerate in the chloroplast. D-phosphoglycerate 2,3-phosphomutase (EC 5.4.2.11, 5.4.2.12), no gene assigned.
- Adenosine 5-triphosphate + 3-Phosphoglycerate <-> Adenosine 5-diphosphate + 3-Phospho-D-glyceroyl phosphate in the chloroplast. ATP:3-phospho-D-glycerate 1-phosphotransferase (EC 2.7.2.3), encoded by AXG93_1543s1030.
- Nicotinamide adenine dinucleotide + Malate -> Nicotinamide adenine dinucleotide - reduced + CO2, carbon dioxide + Pyruvate in the chloroplast. (S)-malate:NAD+ oxidoreductase (decarboxylating) (EC 1.1.1.38, 1.1.1.39), no gene assigned. Imported from aragem model, gpr from Uniprot

Genes: lcl_LVLJ01003810.1_prot_OAE19600.1_11012, AXG93_2839s1230, lcl_LVLJ01003949.1_prot_OAE19027.1_7690, AXG93_2015s1180, AXG93_1154s1870, AXG93_1467s1070, AXG93_4542s1060, lcl_LVLJ01002146.1_prot_OAE26585.1_14568, AXG93_1543s1030, AXG93_1487s1300, GRMZM2G412611_T01.CDS